One subsystem of Model Exported from COBRA Toolbox (hongzhonglu/yeast_GEM_multi_omics_analysis), a genome-scale metabolic model of Saccharomyces cerevisiae S288C: 7 reactions and 4 genes.

1. 4-hydroxy-L-threonine synthase
   4-(phosphonooxy)-L-threonine + H2O → 4-hydroxy-L-threonine + phosphate  (cytoplasm)
   Genes: THR4

2. pyridoxamine 5'-phosphate oxidase
   H2O + oxygen + pyridoxamine 5'-phosphate → ammonium + hydrogen peroxide + pyridoxal 5'-phosphate  (cytoplasm)
   Genes: PDX3

3. D-ribulose 5-phosphate,D-glyceraldehyde 3-phosphate pyridoxal 5-phosphate-lyase
   D-ribulose 5-phosphate + glyceraldehyde 3-phosphate + L-glutamine ⇌ H+ + 3 H2O + L-glutamate + phosphate + pyridoxal 5'-phosphate  (cytoplasm)
   Genes: SNZ3 or SNZ2
   Note: added after new annotation (PR #142)

4. pyridoxine 5'-phosphate oxidase
   oxygen + pyridoxine 5'-phosphate → hydrogen peroxide + pyridoxal 5'-phosphate  (cytoplasm)
   Genes: PDX3
   Note: rxnDirection curated (PR #227)

5. pyridoxine oxidase
   oxygen + pyridoxine → hydrogen peroxide + pyridoxal  (cytoplasm)
   Genes: PDX3

6. pyridoxal oxidase
   ammonium + 2 H2O + 0.5 oxygen + pyridoxal → 2 hydrogen peroxide + pyridoxamine  (cytoplasm)
   Genes: PDX3

7. pyridoxamine phosphatase
   H2O + pyridoxamine 5'-phosphate → phosphate + pyridoxamine  (cytoplasm)

Genes: THR4, PDX3, SNZ3, SNZ2

Subsystem: Vitamin b6 metabolism